KBase model GCF_000007565.2: Cofactor and Prosthetic Group Biosynthesis
Organism: Pseudomonas putida KT2440
5 reactions and 7 genes.
The model file names no subsystems; reactions are grouped by the subsystem or pathway that their identifiers have in BiGG, VMH, KEGG or MetaCyc, so a group may be only a fragment of its pathway.

- S-Adenosyl-L-methionine + S + Dethiobiotin → L-Methionine + H+ + BIOT + 5'-Deoxyadenosine in the cytosol. Biotin synthase (EC 2.8.1.6), encoded by PP_0362.
- NADH + H+ + 2-C-methyl-D-erythritol2-4-cyclodiphosphate → H2O + NAD + 1-Hydroxy-2-methyl-2-butenyl 4-diphosphate in the cytosol. 2C-methyl-D-erythritol 2,4 cyclodiphosphate dehydratase, encoded by PP_0853.
- ATP + L-Tyrosine + L-Cysteine + 1-deoxy-D-xylulose5-phosphate → H2O + CO2 + PPi + AMP + L-Alanine + 2 H+ + 4-Methyl-5--2-phosphoethyl-thiazole + 4-Hydroxy-benzylalcohol in the cytosol. thiazole phosphate synthesis, encoded by PP_2435 and PP_4350 and PP_5104 and PP_5105.
- S-Adenosyl-L-methionine + 2 H+ + Cobalt-precorrin 2 ⇌ S-Adenosyl-homocysteine + Cobalt-precorrin 3 in the cytosol. Cobalt-precorrin-2 C(20)-methyltransferase (EC 2.1.1.151), encoded by PP_4827.
- S-Adenosyl-L-methionine + 2-Demethylmenaquinone 8 → S-Adenosyl-homocysteine + H+ + Menaquinone 8 in the cytosol. S-adenosylmethione:2-demethylmenaquinone methyltransferase, no gene assigned.

Genes: PP_0362, PP_0853, PP_2435, PP_4350, PP_5104, PP_5105, PP_4827